Cardiolipin Biosynthesis CL(18:1(9Z)/16:1(9Z)/18:2(9Z,12Z)/22:5(4Z,7Z,10Z,13Z,16Z)) (SMP0214300)

Organism: Homo sapiens
Category: Metabolite Pathway / Metabolic

Summary
Cardiolipin (CL) is an important component of the inner mitochondrial membrane where it constitutes about 20% of the total lipid composition. It is essential for the optimal function of numerous enzymes that are involved in mitochondrial energy metabolism (Wikipedia). Cardiolipin biosynthesis occurs mainly in the mitochondria, but there also exists an alternative synthesis route for CDP-diacylglycerol that takes place in the endoplasmic reticulum. This second route may supplement this pathway. All membrane-localized enzymes are coloured dark green in the image. First, dihydroxyacetone phosphate (or glycerone phosphate) from glycolysis is used by the cytosolic enzyme glycerol-3-phosphate dehydrogenase [NAD(+)] to synthesize sn-glycerol 3-phosphate. Second, the mitochondrial outer membrane enzyme glycerol-3-phosphate acyltransferase esterifies an acyl-group to the sn-1 position of sn-glycerol 3-phosphate to form 1-acyl-sn-glycerol 3-phosphate (lysophosphatidic acid or LPA). Third, the enzyme 1-acyl-sn-glycerol-3-phosphate acyltransferase converts LPA into phosphatidic acid (PA or 1,2-diacyl-sn-glycerol 3-phosphate) by esterifying an acyl-group to the sn-2 position of the glycerol backbone. PA is then transferred to the inner mitochondrial membrane to continue cardiolipin synthesis. Fourth, magnesium-dependent phosphatidate cytidylyltransferase catalyzes the conversion of PA into CDP-diacylglycerol. Fifth, CDP-diacylglycerol--glycerol-3-phosphate 3-phosphatidyltransferase synthesizes phosphatidylglycerophosphate (PGP). Sixth, phosphatidylglycerophosphatase and protein-tyrosine phosphatase dephosphorylates PGP to form phosphatidylglycerol (PG). Last, cardiolipin synthase catalyzes the synthesis of cardiolipin by transferring a phosphatidyl group from a second CDP-diacylglycerol to PG. It requires a divalent metal cation cofactor.

Reactions among these elements
1. Dihydroxyacetone phosphate + NADH => Glycerol 3-phosphate + NAD; catalyst: Glycerol-3-phosphate dehydrogenase [NAD(+)], cytoplasmic (GPD1)
2. Oleoyl-CoA + Glycerol 3-phosphate => Coenzyme A + LysoPA(18:1(9Z)/0:0); catalyst: Glycerol-3-phosphate acyltransferase (GPAM), glycerol-3-phosphate acyltransferase
3. LysoPA(18:1(9Z)/0:0) + Palmitoleyl-CoA => PA(18:1(9Z)/16:1(9Z)) + Coenzyme A; catalyst: 1-Acyl-sn-glycerol-3-phosphate acyltransferase epsilon (AGPAT5)
4. Cytidine triphosphate + PA(18:1(9Z)/16:1(9Z)) => Pyrophosphate + CDP-DG(18:1(9Z)/16:1(9Z)); catalyst: Phosphatidate cytidylyltransferase 2 (CDS2)
5. CDP-DG(18:1(9Z)/16:1(9Z)) + Glycerol 3-phosphate => PGP(18:1(9Z)/16:1(9Z)) + Cytidine monophosphate; catalyst: CDP-diacylglycerol--glycerol-3-phosphate 3-phosphatidyltransferase, mitochondrial (PGS1)

Proteins
Glycerol-3-phosphate dehydrogenase [NAD(+)], cytoplasmic (GPD1, P21695); 1-Acyl-sn-glycerol-3-phosphate acyltransferase epsilon (AGPAT5, Q9NUQ2); Phosphatidate cytidylyltransferase 2 (CDS2, O95674); CDP-diacylglycerol--glycerol-3-phosphate 3-phosphatidyltransferase, mitochondrial (PGS1, Q32NB8); Phosphatidylglycerophosphatase and protein-tyrosine phosphatase 1 (PTPMT1, Q8WUK0); Cardiolipin synthase (CRLS1, Q9UJA2); Glycerol-3-phosphate acyltransferase

Genes in the diagram
GPAM

Metabolites
CDP-DG(18:1(9Z)/16:1(9Z)); CDP-DG(18:2(9Z,12Z)/22:5(4Z,7Z,10Z,13Z,16Z)); Coenzyme A; Cytidine monophosphate; Cytidine triphosphate; Dihydroxyacetone phosphate; Glycerol 3-phosphate; Hydrogen Ion; LysoPA(18:1(9Z)/0:0); NAD; NADH; Oleoyl-CoA; PA(18:1(9Z)/16:1(9Z)); Palmitoleyl-CoA; PG(16:0/16:0); PGP(18:1(9Z)/16:1(9Z)); Phosphate; Pyrophosphate; Water

References
PMID 16678169, PMID 21173190, PMID 22409430, PMID 18238778, PMID 24549054, PMID 7772607, PMID 14702039, PMID 17974005